One subsystem of Path2Models BMID000000140765, a genome-scale metabolic model of Agrobacterium tumefaciens (strain C58 / ATCC 33970): 26 reactions and 30 genes.
The model assigns no subsystems; reactions are grouped by the KEGG pathway of their KEGG reaction, so a group may be only a fragment of its pathway. Arrows are two-way because the pipeline did not curate directions.

1. oxalosuccinate carboxy-lyase (2-oxoglutarate-forming), EC 1.1.1.41, 1.1.1.42, 4.1.1.-
   H(+) + oxalatosuccinate(3-) <-> CO(2) + 2-oxoglutarate  (intracellular)
   Genes: ATU_RS09145
   KEGG R00268

2. R00621, EC 1.2.4.2
   2 H(+) + 2-oxoglutarate + Thiamine diphosphate <-> CO(2) + 3-Carboxy-1-hydroxypropyl-ThPP  (intracellular)
   Genes: ATU_RS12830 or lpdA or lpdA or odhB
   KEGG R00621

3. R03316, EC 1.2.4.2
   [Dihydrolipoyllysine-residue succinyltransferase] S-succinyldihydrolipoyllysine + Thiamine diphosphate <-> 3-Carboxy-1-hydroxypropyl-ThPP + Enzyme N6-(lipoyl)lysine  (intracellular)
   Genes: ATU_RS12830 or lpdA or lpdA or odhB
   KEGG R03316

4. R03270, EC 1.2.4.1
   H(+) + [Dihydrolipoyllysine-residue acetyltransferase] S-acetyldihydrolipoyllysine + Thiamine diphosphate <-> 2-Hydroxyethyl-ThPP + Enzyme N6-(lipoyl)lysine  (intracellular)
   Genes: pdhA or ATU_RS07050 or ATU_RS07060 or lpdA or lpdA
   KEGG R03270

5. pyruvate:thiamin diphosphate acetaldehydetransferase (decarboxylating), EC 1.2.4.1, 2.2.1.6, 4.1.1.1
   H(+) + H(+) + pyruvate + Thiamine diphosphate <-> CO(2) + 2-Hydroxyethyl-ThPP  (intracellular)
   Genes: pdhA or ATU_RS07050 or ilvN or ATU_RS09945 or ATU_RS10390 or ATU_RS24540 or ATU_RS07060 or lpdA or lpdA
   KEGG R00014

6. ATP:oxaloacetate carboxy-lyase (transphosphorylating;phosphoenolpyruvate-forming), EC 4.1.1.49
   CO(2) + ADP + phosphoenolpyruvate <-> ATP + oxaloacetate  (intracellular)
   Genes: ATU_RS00170
   KEGG R00341

7. acetyl-CoA:oxaloacetate C-acetyltransferase (thioester-hydrolysing), EC 2.3.3.1, 2.3.3.3, 4.1.3.7
   H2O + acetyl-CoA(4-) + oxaloacetate <-> H(+) + CoA + citrate  (intracellular)
   Genes: gltA or ATU_RS25365 or ATU_RS25370 or ATU_RS13575
   KEGG R00351

8. citrate hydro-lyase (cis-aconitate-forming), EC 4.2.1.3, 4.2.1.4
   H2O + cis-aconitate(3-) <-> citrate  (intracellular)
   Genes: acnA or ATU_RS22215
   KEGG R01325

9. acetyl-CoA:oxaloacetate C-acetyltransferase [(pro-S)-carboxymethyl-forming, ADP-phosphorylating], EC 2.3.3.8, 4.1.3.6
   CoA + citrate + ATP <-> acetyl-CoA(4-) + oxaloacetate + ADP + phosphate  (intracellular)
   Genes: gltA or ATU_RS25365 or ATU_RS25370 or ATU_RS13575
   KEGG R00352

10. acetyl-CoA:enzyme N6-(dihydrolipoyl)lysine S-acetyltransferase, EC 2.3.1.12
   dihydrolipoylprotein + acetyl-CoA(4-) <-> CoA + [Dihydrolipoyllysine-residue acetyltransferase] S-acetyldihydrolipoyllysine  (intracellular)
   Genes: ATU_RS07060 or pdhA or ATU_RS07050 or lpdA or lpdA
   KEGG R02569

11. pyruvate:ferredoxin 2-oxidoreductase (CoA-acetylating), EC 1.2.7.-, 1.2.7.1
   H(+) + CO(2) + reduced ferredoxin + acetyl-CoA(4-) <-> CoA + oxidized ferredoxin + pyruvate  (intracellular)
   Genes: pdhA or ATU_RS07050 or ATU_RS07060 or lpdA or lpdA
   KEGG R01196

12. 2-oxoglutarate:ferredoxin oxidoreductase (decarboxylating), EC 1.2.7.3
   2 H(+) + CO(2) + 2 reduced ferredoxin + succinyl-CoA(5-) <-> CoA + 2 oxidized ferredoxin + 2-oxoglutarate  (intracellular)
   Genes: lpdA or lpdA or odhB or ATU_RS12830
   KEGG R01197

13. Isocitrate:NAD+ oxidoreductase (decarboxylating), EC 1.1.1.286, 1.1.1.41
   NAD(+) + isocitrate(3-) <-> NADH(2-) + CO(2) + 2-oxoglutarate  (intracellular)
   Genes: ATU_RS09145
   KEGG R00709

14. GTP:oxaloacetate carboxy-lyase (adding GTP;phosphoenolpyruvate-forming), EC 4.1.1.32
   H(+) + oxaloacetate + GTP <-> CO(2) + GDP(2-) + phosphoenolpyruvate  (intracellular)
   Genes: ATU_RS00170
   KEGG R00431

15. ITP:oxaloacetate carboxy-lyase (adding ITP; phosphoenolpyruvate-forming), EC 4.1.1.32, 4.1.1.49
   H(+) + CO(2) + phosphoenolpyruvate + IDP <-> ITP(3-) + oxaloacetate  (intracellular)
   Genes: ATU_RS00170
   KEGG R00726

16. Succinate:CoA ligase (IDP-forming), EC 6.2.1.4
   H(+) + phosphate + IDP + succinyl-CoA(5-) <-> CoA + succinate(2-) + ITP(3-)  (intracellular)
   Genes: sucD or sucC
   KEGG R00727

17. Succinate:CoA ligase (ADP-forming), EC 6.2.1.4, 6.2.1.5
   ADP + phosphate + succinyl-CoA(5-) <-> CoA + succinate(2-) + ATP  (intracellular)
   Genes: sucD or sucC
   KEGG R00405

18. Succinate:CoA ligase (GDP-forming), EC 6.2.1.4
   H(+) + CoA + succinate(2-) + GTP <-> GDP(2-) + phosphate + succinyl-CoA(5-)  (intracellular)
   Genes: sucD or sucC
   KEGG R00432

19. succinyl-CoA:enzyme N6-(dihydrolipoyl)lysine S-succinyltransferase, EC 2.3.1.61
   dihydrolipoylprotein + succinyl-CoA(5-) <-> CoA + [Dihydrolipoyllysine-residue succinyltransferase] S-succinyldihydrolipoyllysine  (intracellular)
   Genes: odhB or lpdA or lpdA or ATU_RS12830
   KEGG R02570

20. Succinate:ubiquinone oxidoreductase, EC 1.3.5.1
   succinate(2-) + Ubiquinone <-> Ubiquinol + fumarate(2-)  (intracellular)
   Genes: ATU_RS12860 or sdhA or sdhD or sdhC
   KEGG R02164

21. (S)-malate hydro-lyase (fumarate-forming), EC 4.2.1.2
   H2O + fumarate(2-) <-> (S)-malate  (intracellular)
   Genes: fumC
   KEGG R01082

22. (S)-malate:NAD+ oxidoreductase, EC 1.1.1.299, 1.1.1.37, 1.1.1.38
   H(+) + NADH(2-) + oxaloacetate <-> NAD(+) + (S)-malate  (intracellular)
   Genes: mdh
   KEGG R00342

23. enzyme N6-(dihydrolipoyl)lysine:NAD+ oxidoreductase, EC 1.8.1.4
   H(+) + NADH(2-) + Enzyme N6-(lipoyl)lysine <-> dihydrolipoylprotein + NAD(+)  (intracellular)
   Genes: lpdA or lpdA or odhB or ATU_RS12830 or ATU_RS16070 or ATU_RS16075 or ATU_RS16080 or pdhA or ATU_RS07050 or ATU_RS07060
   KEGG R07618

24. Pyruvate:carbon-dioxide ligase (ADP-forming), EC 6.4.1.1
   pyruvate + ATP + bicarbonate <-> H(+) + oxaloacetate + ADP + phosphate  (intracellular)
   Genes: pyc
   KEGG R00344

25. Isocitrate:NADP+ oxidoreductase, EC 1.1.1.42
   H(+) + oxalatosuccinate(3-) + NADPH <-> NADP(+) + isocitrate(3-)  (intracellular)
   Genes: ATU_RS09145
   KEGG R01899

26. isocitrate hydro-lyase (cis-aconitate-forming), EC 4.2.1.3
   H2O + cis-aconitate(3-) <-> isocitrate(3-)  (intracellular)
   Genes: acnA or ATU_RS22215
   KEGG R01900

Subsystem: Citrate cycle (TCA cycle)